One subsystem of AGORA2 Terrisporobacter nov ERR2221319, a genome-scale metabolic model of Terrisporobacter nov ERR2221319, version 2.01: 19 reactions and 15 genes.

1. (R)-2,3-Dihydroxy-3-methylpentanoate:NADP+ oxidoreductase, EC 1.1.1.86
   (R)-2,3-Dihydroxy-3-methylpentanoate + Nicotinamide adenine dinucleotide phosphate <=> (R)-3-Hydroxy-3-methyl-2-oxopentanoate + proton + Nicotinamide adenine dinucleotide phosphate - reduced  (cytosol)
   Genes: ERR2221319.contigs.RAST.CDS.2492

2. (S)-2-Aceto-2-hydroxybutanoate isomerase, EC 1.1.1.86, 5.4.99.3
   (S)-2-Aceto-2-hydroxybutanoate <=> (R)-3-Hydroxy-3-methyl-2-oxopentanoate  (cytosol)
   Genes: ERR2221319.contigs.RAST.CDS.2492

3. dihydroxy-acid dehydratase (2,3-dihydroxy-3-methylbutanoate), EC 4.2.1.9
   (R)-2,3-Dihydroxy-3-methylbutanoate => 3-methyl-2-oxobutanoate + Water  (cytosol)
   Genes: ERR2221319.contigs.RAST.CDS.2680 or ERR2221319.contigs.RAST.CDS.3269

4. 3-methyl-2-oxobutanoate synthase, EC 2.3.3.13, 4.1.3.12
   3-Carboxy-3-hydroxy-4-methylpentanoate + Coenzyme A + proton <=> 3-methyl-2-oxobutanoate + Acetyl-CoA + Water  (cytosol)
   Genes: ERR2221319.contigs.RAST.CDS.1839

5. Dihydroxy-acid dehydratase (2,3-dihydroxy-3-methylpentanoate), EC 4.2.1.9
   (R)-2,3-Dihydroxy-3-methylpentanoate => 3-methyl-2-oxopentanoate + Water  (cytosol)
   Genes: ERR2221319.contigs.RAST.CDS.3269 or ERR2221319.contigs.RAST.CDS.2680

6. 2-oxoisovalerate dehydrogenase (acylating; 3-methyl-2-oxopentanoate), EC 1.2.1.25
   3-methyl-2-oxopentanoate + Coenzyme A + Nicotinamide adenine dinucleotide => 2-methylbutanoyl-CoA(4-) + Carbon dioxide + Nicotinamide adenine dinucleotide - reduced  (cytosol)

7. 3-isopropylmalate dehydrogenase (EC 1.1.1.85)
   3-Carboxy-2-hydroxy-4-methylpentanoate + Nicotinamide adenine dinucleotide <=> 3-Carboxy-4-methyl-2-oxopentanoate + proton + Nicotinamide adenine dinucleotide - reduced  (cytosol)
   Genes: ERR2221319.contigs.RAST.CDS.1082 or ERR2221319.contigs.RAST.CDS.1834

8. 3-isopropylmalate dehydratase, EC 4.2.1.33
   3-Carboxy-2-hydroxy-4-methylpentanoate <=> 2-Isopropylmaleate + Water  (cytosol)
   Genes: (ERR2221319.contigs.RAST.CDS.1836 or ERR2221319.contigs.RAST.CDS.1835) or (ERR2221319.contigs.RAST.CDS.1837 or ERR2221319.contigs.RAST.CDS.1838) or ((ERR2221319.contigs.RAST.CDS.1835 or ERR2221319.contigs.RAST.CDS.1836) and (ERR2221319.contigs.RAST.CDS.1837 or ERR2221319.contigs.RAST.CDS.1838))

9. 2-isopropylmalate hydratase, EC 4.2.1.33
   2-Isopropylmaleate + Water <=> 3-Carboxy-3-hydroxy-4-methylpentanoate  (cytosol)
   Genes: (ERR2221319.contigs.RAST.CDS.1835 or ERR2221319.contigs.RAST.CDS.1836) or (ERR2221319.contigs.RAST.CDS.1837 or ERR2221319.contigs.RAST.CDS.1838) or ((ERR2221319.contigs.RAST.CDS.1838 or ERR2221319.contigs.RAST.CDS.1837) and (ERR2221319.contigs.RAST.CDS.1836 or ERR2221319.contigs.RAST.CDS.1835))

10. ketol-acid reductoisomerase (2,3-dihydroxy-3-methylbutanoate), EC 1.1.1.86
   (R)-2,3-Dihydroxy-3-methylbutanoate + Nicotinamide adenine dinucleotide phosphate <=> (S)-2-Acetolactate + proton + Nicotinamide adenine dinucleotide phosphate - reduced  (cytosol)
   Genes: ERR2221319.contigs.RAST.CDS.2492

11. 2-Acetolactate pyruvate-lyase (carboxylating), EC 2.2.1.6
   (S)-2-Acetolactate + Thiamine diphosphate <=> Hydroxy ethyl Thiamin diphosphate + Pyruvate  (cytosol)
   Genes: (ERR2221319.contigs.RAST.CDS.2493 or ERR2221319.contigs.RAST.CDS.2287) and ERR2221319.contigs.RAST.CDS.2288

12. (S)-2-Aceto-2-hydroxybutanoate pyruvate-lyase (carboxylating), EC 2.2.1.6
   2-Oxobutanoate + Hydroxy ethyl Thiamin diphosphate <=> (S)-2-Aceto-2-hydroxybutanoate + Thiamine diphosphate  (cytosol)
   Genes: ERR2221319.contigs.RAST.CDS.2288 and (ERR2221319.contigs.RAST.CDS.2493 or ERR2221319.contigs.RAST.CDS.2287)

13. pyruvatethiamin diphosphate acetaldehydetransferase, EC 2.2.1.6
   proton + Pyruvate + Thiamine diphosphate => Carbon dioxide + Hydroxy ethyl Thiamin diphosphate  (cytosol)
   Genes: (ERR2221319.contigs.RAST.CDS.2493 or ERR2221319.contigs.RAST.CDS.2287) and ERR2221319.contigs.RAST.CDS.2288

14. (S)-2-Acetolactate isomerase, EC 5.4.99.3, 1.1.1.86
   (S)-2-Acetolactate <=> 2-Oxo-3-hydroxyisovalerate  (cytosol)
   Genes: ERR2221319.contigs.RAST.CDS.2492

15. ketol-acid reductoisomerase (2,3-dihydroxy-3-methylbutanoate), EC 1.1.1.86
   (R)-2,3-Dihydroxy-3-methylbutanoate + Nicotinamide adenine dinucleotide phosphate <=> 2-Oxo-3-hydroxyisovalerate + proton + Nicotinamide adenine dinucleotide phosphate - reduced  (cytosol)
   Genes: ERR2221319.contigs.RAST.CDS.2492

16. Leucine Transaminase, EC 2.6.1.42, 2.6.1.6, 2.6.1.67
   2-Oxoglutarate + L-leucine <=> 4-methyl-2-oxopentanoate + L-glutamate  (cytosol)

17. 2-oxoisovalerate dehydrogenase (acylating; 4-methyl-2-oxopentaoate), EC 1.2.1.25
   4-methyl-2-oxopentanoate + Coenzyme A + Nicotinamide adenine dinucleotide <=> Carbon dioxide + Isovaleryl-CoA + Nicotinamide adenine dinucleotide - reduced  (cytosol)

18. 2-Methylacetyl-CoA thiolase, EC 2.3.1.16
   2-methylacetoacetyl-CoA(4-) + Coenzyme A => Acetyl-CoA + Propanoyl-CoA  (cytosol)
   Genes: ERR2221319.contigs.RAST.CDS.1528

19. 3-oxoacid CoA-transferase (Succinyl-CoA: acetoacetate), EC 2.8.3.5
   Acetoacetate + Succinyl-CoA <=> Acetoacetyl-CoA + Succinate  (cytosol)
   Genes: unknown gene and ERR2221319.contigs.RAST.CDS.1530

Subsystem: Valine, leucine, and isoleucine metabolism